BPE_RA7 (Devlin-Moyer/macaw): fatty acid beta-oxidation II (peroxisome)
Organism: an organism or community that the file does not name
4 reactions and 4 genes.

- ATP + coenzyme A + CPD66-39 → AMP + diphosphate + Saturated-Fatty-Acyl-CoA in the system. 2,3,4-saturated fatty acyl-CoA ligase;Long-chain-fatty-acid--CoA ligase ACSBG2;long-chain acyl-CoA synthetase;short chain acyl-CoA synthetase;Long-chain-fatty-acid--CoA ligase 6;fatty acid-CoA ligase;fatty acid:CoA ligase (AMP-forming);fatty acyl-CoA synthetase;Long-chain-fatty-acid--CoA ligase ACSBG1;Long-chain-fatty-acid--CoA ligase 5;Long-chain-fatty-acid--CoA ligase 4;Long-chain-fatty-acid--CoA ligase 3 (EC 6.2.1.3), encoded by BP1099 or BP2811.
- oxygen + Saturated-Fatty-Acyl-CoA → hydrogen peroxide + trans-2,3-dehydroacyl-CoA in the system. acyl-CoA oxidase;acyl-coenzyme A oxidase;fatty-acyl coenzyme A oxidase;fatty acyl-CoA oxidase;acyl coA oxidase;branched chain fatty acyl-CoA oxidase (EC 1.3.3.6), encoded by BP1537.
- trans-2,3-dehydroacyl-CoA + H2O → (3S)-3-hydroxyacyl-CoA in the system. (3S)-3-hydroxyacyl-CoA hydro-lyase;Enoyl-CoA hydratase, mitochondrial;enoyl-CoA hydratase;2-enoyl-CoA hydratase (EC 4.2.1.17), encoded by BP0669.
- (3S)-3-hydroxyacyl-CoA + NAD+ → 3-KETOACYL-COA + NADH + H+ in the system. 3-hydroxyacyl-CoA dehydrogenase;(S)-3-hydroxyacyl-CoA:NAD+ oxidoreductase;3-hydroxyacyl-CoA dehydrogenase type-2;3S-hydroxyacyl-CoA dehydrogenase;Hydroxyacyl-coenzyme A dehydrogenase, mitochondrial (EC 1.1.1.35), encoded by BP0669.

Genes: BP1537, BP1099, BP2811, BP0669